Organism: Saccharomyces cerevisiae
Category: Metabolite Pathway / Metabolic

## Steps
1. Hydrogen Ion + Glycerone phosphate + NADPH => NADP + Glycerol 3-phosphate
2. (2E)-Hexadecenoyl-CoA + Glycerol 3-phosphate => Coenzyme A + 1-palmitoylglycerol 3-phosphate; catalyst: Glycerol-3-phosphate O-acyltransferase (GPT2, SCT1)
3. Palmityl-CoA + 1-palmitoylglycerol 3-phosphate => Coenzyme A + PA(10:0/18:0); catalyst: oleoyl-CoA: lysophosphatidate acyltransferase (LOA1, ALE1, TGL4, SLC1, TGL5)
4. Transport: PA(10:0/18:0) [Mitochondrial Outer Membrane] => PA(10:0/18:0) [Inner Membrane]; transporter: Ups1/Mdm35p heterodimer (UPS1, MDM35)
5. Transport: PA(10:0/18:0) [Endoplasmic Reticulum] => PA(10:0/18:0) [Mitochondrial Outer Membrane]; transporter: ERMES COMPLEX (MMM1, MDM12, MDM10, MDM34)
6. Cytidine triphosphate + Hydrogen Ion + PA(10:0/18:0) => CDP-DG(10:0/18:0) + Pyrophosphate; catalyst: Phosphatidate cytidylyltransferase (CDS1, TAM41); EC 2.7.7.41
7. CDP-DG(10:0/18:0) + Glycerol 3-phosphate => Cytidine monophosphate + PGP(16:0/16:0) + Hydrogen Ion; catalyst: CDP-diacylglycerol--glycerol-3-phosphate 3-phosphatidyltransferase (PGS1); EC 2.7.8.5
8. Water + PGP(16:0/16:0) => PG(16:0/16:0) + Phosphate; catalyst: Phosphatidylglycerophosphatase GEP4, mitochondrial (GEP4); EC 3.1.3.27
9. PG(16:0/16:0) + CDP-DG(18:1(11Z)/22:0) => Cytidine monophosphate + Hydrogen Ion + CL(10:0/18:0/18:1(11Z)/22:0); catalyst: Cardiolipin synthase (CMP-forming) (CRD1); EC 2.7.8.41
10. CL(10:0/18:0/18:1(11Z)/22:0) => CL(10:0/18:0/18:1(11Z)/22:0) (the change is not specified)
11. CL(10:0/18:0/18:1(11Z)/22:0) => 1-MLCL(0:0/16:0/16:0/16:0); catalyst: lipase Cldp1 (CENPK1137D_3078)
12. 1-MLCL(0:0/16:0/16:0/16:0) => 2-MLCL(16:0/16:0/16:0/0:0)
13. 2-MLCL(16:0/16:0/16:0/0:0) => 2-MLCL(16:0/16:0/16:0/0:0) (the change is not specified)
14. 2-MLCL(16:0/16:0/16:0/0:0) => CL(10:0/18:0/18:1(11Z)/22:0); catalyst: transacylase Taz1p (CENPK1137D_1833)

## Proteins
Glycerol-3-phosphate O-acyltransferase 2 (GPT2, P36148); Glycerol-3-phosphate O-acyltransferase 1 (SCT1, P32784); acyl-CoA:lyso-phospholipid acyltransferase (ALE1, Q08548); Probable 1-acyl-sn-glycerol-3-phosphate acyltransferase (SLC1, P33333); Lipase 4 (TGL4, P36165); Lysophosphatidic acid:oleoyl-CoA acyltransferase 1 (LOA1, Q06508); Lipase 5 (TGL5, Q12043); CDP-diacylglycerol--glycerol-3-phosphate 3-phosphatidyltransferase (PGS1, P25578); Phosphatidate cytidylyltransferase, mitochondrial (TAM41, P53230); Phosphatidylglycerophosphatase GEP4, mitochondrial (GEP4, P38812); Protein UPS1, mitochondrial (UPS1, Q05776); Mitochondrial distribution and morphology protein 34 (MDM34, P53083); Phosphatidate cytidylyltransferase (CDS1, P38221); Mitochondrial distribution and morphology protein 35 (MDM35, O60200); Maintenance of mitochondrial morphology protein 1 (MMM1, P41800); Mitochondrial distribution and morphology protein 10 (MDM10, P18409); Mitochondrial distribution and morphology protein 12 (MDM12, Q92328); Cardiolipin synthase (CMP-forming) (CRD1, Q07560); lipase Cldp1 (CENPK1137D_3078, N1P9W4); transacylase Taz1p (CENPK1137D_1833, N1NWI7)

## Metabolites
(2E)-Hexadecenoyl-CoA; 1-MLCL(0:0/16:0/16:0/16:0); 1-palmitoylglycerol 3-phosphate; 2-MLCL(16:0/16:0/16:0/0:0); CDP-DG(10:0/18:0); CDP-DG(18:1(11Z)/22:0); CL(10:0/18:0/18:1(11Z)/22:0); Coenzyme A; Cytidine monophosphate; Cytidine triphosphate; Glycerol 3-phosphate; Glycerone phosphate; Hydrogen Ion; NADP; NADPH; PA(10:0/18:0); PG(16:0/16:0); PGP(16:0/16:0); Palmityl-CoA; Phosphate; Pyrophosphate; Water

## Summary
The biosynthesis of cardiolipin (CL) begins in the endoplasmic reticulum. Glycerone phosphate interacts with an NADPH resulting in the release of NADP and glycerol 3-phosphate. Glycerol 3-phosphate reacts with glycerol-3-phosphate O-acyltransferase resulting in the release of 1-acyl-sn-glycerol 3-phosphate (lysophosphatidic acid or LysoPA). The resulting compound reacts with an acyl-CoA via lysophosphatidate acyltransferase, resulting in the release of a phosphatidic acid (PA or 1,2-diacyl-sn-glycerol 3-phosphate). Phosphatidic acid is transported to the mitochondrial outer membrane. Once in, it gets transported into the mitochondrial inner membrane. The phosphatidic acid reacts with cytidine triphosphate through a phosphatidate cytidyltransferase resulting in the release of a CDP-diacylglycerol (CDP-DG). The resulting compound reacts with a glycerol 3-phosphate through a CDP-diacylglycerol-glycerol-3-phosphate 3-phosphatidyltransferase resulting in the release of cytidine monophosphate and phosphatidylglycerophosphate (PGP). PGP reacts with phosphatidylglycerophosphatase GEP4 resulting in the release of phosphatidylglycerol (PG). PG reacts with a CDP-DG through a cardiolipin synthase resulting in the release of CL and cytidine monophosphate. Cardiolipin remodelling begins with the removal of an acyl chain to form 1-monolysocardiolipin (1-MLCL) via the lipase Cld1p. This is followed by the enzyme Taz1p transferring an acyl chain from a phospholipid (e.g. phosphatidylcholine) to reform cardiolipin.

## References
PMID 8196651, PMID 7961476, PMID 15210723, PMID 7476212, PMID 8789261, PMID 9169874, PMID 11544256, PMID 8196765, PMID 24374639, PMID 7608137, PMID 1332308, PMID 8972579, PMID 8203164

Pathway: Cardiolipin Biosynthesis CL(10:0/18:0/18:1(11Z)/22:0) (SMP0004837, PW005635)